Cardiolipin Biosynthesis CL(10:0/14:1(11Z)/14:1(11Z)/24:1(11Z)) (PW004275)

Organism: Saccharomyces cerevisiae S288C
Source: YMDB

Proteins:
Probable 1-acyl-sn-glycerol-3-phosphate acyltransferase (SLC1, YDL052C, P33333); Glycerol-3-phosphate O-acyltransferase 1 (GPT1, YBL011W, P32784); Glycerol-3-phosphate O-acyltransferase 2 (GPT2, YKR067W, P36148); Lysophospholipid acyltransferase (ALE1, YOR175C, Q08548); CDP-diacylglycerol--glycerol-3-phosphate 3-phosphatidyltransferase (PGS1, YCL004W, P25578); Phosphatidate cytidylyltransferase (CDS1, YBR029C, P38221); Cardiolipin synthase (CRD1, YDL142C, Q07560); Lipase 5 (TGL5, YOR081C, Q12043); Lipase 4 (TGL4, YKR089C, P36165); Phosphatidylglycerophosphatase GEP4, mitochondrial (GEP4, YHR100C, P38812); Taz1p (N1NWI7); Cld1p (N1P9W4); Mitochondrial distribution and morphology protein 35 (MDM35, YKL053C-A, O60200); Mitochondrial distribution and morphology protein 10 (MDM10, YAL010C, P18409); Maintenance of mitochondrial morphology protein 1 (MMM1, YLL006W, P41800); Mitochondrial distribution and morphology protein 34 (MDM34, YGL219C, P53083); Phosphatidate cytidylyltransferase, mitochondrial (TAM41, YGR046W, P53230); Protein UPS1, mitochondrial (UPS1, YLR193C, Q05776); Lysophosphatidic acid:oleoyl-CoA acyltransferase 1 (LOA1, YPR139C, Q06508); Mitochondrial distribution and morphology protein 12 (MDM12, YOL009C, Q92328)

Metabolites:
Coenzyme A; Glycerol 3-phosphate; Pyrophosphate; LPA(16:0/0:0); Cytidine triphosphate; Palmityl-CoA; Dihydroxyacetone phosphate; Cytidine monophosphate; NADPH; NADP; hexadec-2-enoyl-CoA; palmitoyl-CoA; hydron; water; phosphate; PA(16:0/16:1(9Z)); CL(10:0/14:1(11Z)/14:1(11Z)/24:1(11Z)); 1-MLCL(0:0/16:0/16:0/16:0); 2-MLCL(16:0/16:0/16:0/0:0); CDP-DG(10:0/14:1(11Z)); CDP-DG(14:1(11Z)/24:1(11Z)); PA(10:0/14:1(11Z)); PGP(16:0/16:0); PG(16:0/16:0); Glycerone phosphate

Reactions of these enzymes among the pathway's metabolites:
1. PA(10:0/14:1(11Z)) + Hydrogen Ion + Cytidine triphosphate => Pyrophosphate + CDP-DG(10:0/14:1(11Z)); enzyme: Phosphatidate cytidylyltransferase (CDS1), Phosphatidate cytidylyltransferase, mitochondrial (TAM41)
2. CDP-DG(10:0/14:1(11Z)) + Glycerol 3-phosphate => PGP(16:0/16:0) + Hydrogen Ion + Cytidine monophosphate; enzyme: CDP-diacylglycerol--glycerol-3-phosphate 3-phosphatidyltransferase (PGS1)
3. PGP(16:0/16:0) + water => phosphate + PG(16:0/16:0); enzyme: Phosphatidylglycerophosphatase GEP4, mitochondrial (GEP4)
4. PG(16:0/16:0) + CDP-DG(14:1(11Z)/24:1(11Z)) => Cytidine monophosphate + Hydrogen Ion + CL(10:0/14:1(11Z)/14:1(11Z)/24:1(11Z)); enzyme: Cardiolipin synthase (CRD1)
5. CL(10:0/14:1(11Z)/14:1(11Z)/24:1(11Z)) => 1-MLCL(0:0/16:0/16:0/16:0); enzyme: Cld1p (N1P9W4)
6. 2-MLCL(16:0/16:0/16:0/0:0) => CL(10:0/14:1(11Z)/14:1(11Z)/24:1(11Z)); enzyme: Taz1p (N1NWI7)